model_5_8 (marichards/methanococcus): Phenylalanine, tyrosine and tryptophan biosynthesis
Organism: an organism or community that the file does not name
19 reactions and 17 genes.
The model file names no subsystems; reactions are grouped by the subsystem or pathway that their identifiers have in BiGG, VMH, KEGG or MetaCyc, so a group may be only a fragment of its pathway.

1. L-Aspartate:2-oxoglutarate aminotransferase (rxn01270_c0), EC 2.6.1.57, 2.6.1.78
   Oxaloacetate + Pretyrosine <-> L-Aspartate + Prephenate  (cytosol)
   Genes: fig|267377.1.peg.1072 or fig|267377.1.peg.1527

2. Prephenate hydro-lyase (decarboxylating) (rxn01000_c0), EC 4.2.1.51, 4.2.1.91
   H + Prephenate -> CO2 + H2O + Phenylpyruvate  (cytosol)
   Genes: fig|267377.1.peg.1528

3. Prephenate:NADP+ oxidoreductase(decarboxylating) (rxn01269_c0), EC 1.3.1.13
   NADP + Prephenate -> CO2 + NADPH + p-hydroxyphenylpyruvate  (cytosol)
   Genes: fig|267377.1.peg.1514

4. Prephenate:NAD+ oxidoreductase(decarboxylating) (rxn01268_c0), EC 1.3.1.12
   NAD + Prephenate -> CO2 + NADH + p-hydroxyphenylpyruvate  (cytosol)
   Genes: fig|267377.1.peg.1514

5. ATP:shikimate 3-phosphotransferase (rxn01739_c0), EC 2.7.1.71
   ATP + Shikimate <-> ADP + 3-phosphoshikimate  (cytosol)
   Genes: fig|267377.1.peg.320

6. Phosphoenolpyruvate:3-phosphoshikimate (rxn02476_c0), EC 2.5.1.19
   Phosphoenolpyruvate + 3-phosphoshikimate <-> H + Phosphate + 5-O-1-Carboxyvinyl-3-phosphoshikimate  (cytosol)
   Genes: fig|267377.1.peg.1205

7. 5-O-(1-Carboxyvinyl)-3-phosphoshikimate phosphate-lyase (rxn01255_c0), EC 4.2.3.5
   5-O-1-Carboxyvinyl-3-phosphoshikimate -> H + Phosphate + Chorismate  (cytosol)
   Genes: fig|267377.1.peg.1333

8. Chorismate pyruvate-lyase (amino-accepting) (rxn00726_c0), EC 4.1.3.27
   NH3 + Chorismate -> H + H2O + Pyruvate + Anthranilate  (cytosol)
   Genes: fig|267377.1.peg.1006 and fig|267377.1.peg.1005

9. N-(5-Phospho-D-ribosyl)anthranilate:pyrophosphate (rxn00791_c0), EC 2.4.2.18
   PRPP + Anthranilate -> PPi + N-5-phosphoribosyl-anthranilate  (cytosol)
   Genes: fig|267377.1.peg.1007

10. N-(5-Phospho-beta-D-ribosyl)anthranilate ketol-isomerase (rxn02508_c0), EC 5.3.1.24
   N-5-phosphoribosyl-anthranilate <-> 1-2-carboxyphenylamino-1-deoxyribulose_5-phosphate  (cytosol)
   Genes: fig|267377.1.peg.1004

11. 1-(2-Carboxyphenylamino)-1-deoxy-D-ribulose-5-phosphate (rxn02507_c0), EC 4.1.1.48
   H + 1-2-carboxyphenylamino-1-deoxyribulose_5-phosphate -> CO2 + H2O + Indoleglycerol_phosphate  (cytosol)
   Genes: fig|267377.1.peg.1008

12. (1S,2R)-1-C-(indol-3-yl)glycerol 3-phosphate (rxn01682_c0), EC 4.1.2.8, 4.2.1.20
   Indoleglycerol_phosphate <-> Glyceraldehyde3-phosphate + indol  (cytosol)
   Genes: fig|267377.1.peg.1002 and fig|267377.1.peg.1003

13. L-Serine hydro-lyase (adding indoleglycerol-phosphate) (rxn00474_c0), EC 4.2.1.122, 4.2.1.20
   L-Serine + indol -> H2O + L-Tryptophan  (cytosol)
   Genes: fig|267377.1.peg.1002 and fig|267377.1.peg.1003

14. Chorismate pyruvate-lyase (amino-accepting) (rxn00727_c0), EC 4.1.3.27
   L-Glutamine + Chorismate -> H + L-Glutamate + Pyruvate + Anthranilate  (cytosol)
   Genes: fig|267377.1.peg.1006 and fig|267377.1.peg.1005

15. Chorismate pyruvatemutase (rxn01256_c0), EC 5.4.99.5
   Chorismate -> Prephenate  (cytosol)
   Genes: unknown gene

16. Shikimate:NADP+ 5-oxidoreductase (rxn01740_c0), EC 1.1.1.25, 1.1.1.282
   NADP + Shikimate <-> H + NADPH + 3-Dehydroshikimate  (cytosol)
   Genes: fig|267377.1.peg.936

17. Phosphoenolpyruvate:D-erythrose-4-phosphate (rxn01332_c0), EC 2.5.1.54, 4.1.2.15
   H2O + Phosphoenolpyruvate + D-Erythrose4-phosphate -> H + DAHP + Phosphate  (cytosol)
   Genes: fig|267377.1.peg.1528

18. 2-Dehydro-3-deoxy-D-arabino-heptonate 7-phosphate phosphate-lyase (rxn02212_c0), EC 4.2.3.4
   DAHP -> H + 5-Dehydroquinate + Phosphate  (cytosol)
   Genes: fig|267377.1.peg.6

19. 3-Dehydroquinate hydro-lyase (rxn02213_c0), EC 4.2.1.10
   5-Dehydroquinate -> H2O + 3-Dehydroshikimate  (cytosol)
   Genes: fig|267377.1.peg.1394